De Novo Triacylglycerol Biosynthesis TG(20:0/18:3(6Z,9Z,12Z)/18:4(6Z,9Z,12Z,15Z)) (SMP0019244, PW020119)

Organism: Homo sapiens
Category: Metabolite Pathway / Metabolic

Summary:
A triglyceride (TG, triacylglycerol, TAG, or triacylglyceride) is an ester derived from glycerol and three fatty acids. Triglycerides are the main constituents of body fat in humans and other animals, as well as vegetable fat. They are also present in the blood to enable the bidirectional transference of adipose fat and blood glucose from the liver, and are a major component of human skin oils. (Wikipedia) De novo biosynthesis of triglycerides is also known as the phosphatidic acid pathway, and it is mainly associated with the liver and adipose tissue. All membrane-localized enzymes are coloured dark green in the image. First, dihydroxyacetone phosphate (or glycerone phosphate) from glycolysis is used by the cytosolic enzyme glycerol-3-phosphate dehydrogenase [NAD(+)] to synthesize sn-glycerol 3-phosphate. Second, the mitochondrial outer membrane enzyme glycerol-3-phosphate acyltransferase esterifies an acyl-group to the sn-1 position of sn-glycerol 3-phosphate to form 1-acyl-sn-glycerol 3-phosphate (lysophosphatidic acid or LPA). The next three steps are localized to the endoplasmic reticulum membrane. The enzyme 1-acyl-sn-glycerol-3-phosphate acyltransferase converts LPA into phosphatidic acid (1,2-diacyl-sn-glycerol 3-phosphate) by esterifying an acyl-group to the sn-2 position of the glycerol backbone. Next, magnesium-dependent phosphatidate phosphatase catalyzes the conversion of phosphatidic acid into diacylglycerol. Last, the enzyme diacylglycerol O-acyltransferase synthesizes triacylglycerol from diacylglycerol and a fatty acyl-CoA.

Proteins:
Glycerol-3-phosphate acyltransferase 1, mitochondrial (GPAM, Q9HCL2); Glycerol-3-phosphate dehydrogenase [NAD(+)], cytoplasmic (GPD1, P21695); 1-acyl-sn-glycerol-3-phosphate acyltransferase alpha (AGPAT1, Q99943); Diacylglycerol O-acyltransferase 1 (DGAT1, O75907); Phosphatidate phosphatase LPIN1 (LPIN1, Q14693)

Metabolites:
Coenzyme A; DG(20:0/18:3(6Z,9Z,12Z)/0:0); Dihydroxyacetone phosphate; Eicosanoyl-CoA; Glycerol 3-phosphate; Hydrogen Ion; LPA(20:0/0:0); NAD; NADH; PA(20:0/18:3(6Z,9Z,12Z)); Phosphate; Stearidonoyl-CoA; TG(20:0/18:3(6Z,9Z,12Z)/18:4(6Z,9Z,12Z,15Z)); Water; gamma-Linolenoyl-CoA

Reactions:
1. NADH + Dihydroxyacetone phosphate + Hydrogen Ion => NAD + Glycerol 3-phosphate; enzyme: Glycerol-3-phosphate dehydrogenase [NAD(+)], cytoplasmic (GPD1)
2. Eicosanoyl-CoA + Glycerol 3-phosphate => Coenzyme A + LPA(20:0/0:0); enzyme: Glycerol-3-phosphate acyltransferase 1, mitochondrial (GPAM)
3. LPA(20:0/0:0) + gamma-Linolenoyl-CoA => Coenzyme A + PA(20:0/18:3(6Z,9Z,12Z)); enzyme: 1-acyl-sn-glycerol-3-phosphate acyltransferase alpha (AGPAT1)
4. Water + PA(20:0/18:3(6Z,9Z,12Z)) => Phosphate + DG(20:0/18:3(6Z,9Z,12Z)/0:0); enzyme: Phosphatidate phosphatase LPIN1 (LPIN1)
5. DG(20:0/18:3(6Z,9Z,12Z)/0:0) + Stearidonoyl-CoA => Coenzyme A + TG(20:0/18:3(6Z,9Z,12Z)/18:4(6Z,9Z,12Z,15Z)); enzyme: Diacylglycerol O-acyltransferase 1 (DGAT1)

Linked pathways:
Glycolysis via Dihydroxyacetone phosphate

References:
PMID 18238778, PMID 21873652, PMID 16214399, PMID 8944226, PMID 24549054, PMID 7772607, PMID 14702039, PMID 17974005